Glycine cleavage system (GCS) in Homo sapiens
Subsystem of S1SBMLmodel (MolecularBioinformatics/NAD-GSMM), a genome-scale metabolic model of Homo sapiens. It holds 3 reactions and 3 genes.

1. GCCam Glycine + Lipoylprotein --> S-Aminomethyldihydrolipoylprotein + CO2, EC 1.4.4.2
   Glycine + H + Lipoylprotein <-> S-Aminomethyldihydrolipoylprotein + CO2  (unknownCompartment2)
   Genes: GLDC

2. GCCbim S-Aminomethyldihydrolipoylprotein + Tetrahydrofolate --> Dihydrolipoylprotein + 5,10-Methylenetetrahydrofolate + Ammonia, EC 2.1.2.10
   S-Aminomethyldihydrolipoylprotein + Tetrahydrofolate <-> Dihydrolipoylprotein + 5,10-Methylenetetrahydrofolate + Ammonia  (unknownCompartment2)
   Genes: AMT

3. GCCcm Dihydrolipoylprotein + NAD+ --> Lipoylprotein + NADH + H+, EC 1.8.1.4
   Dihydrolipoylprotein + NAD <-> H + Lipoylprotein + NADH  (unknownCompartment2)
   Genes: DLD